Carbon metabolism - Vigna angularis (adzuki bean)
KEGG pathway var01200
Organism: Vigna angularis (adzuki bean) (Eukaryotes > Plants > Eudicots > Pea family)
Genes are placed on KEGG's reference pathway by orthology. The organism may not use every step.
Class: Pathway map

Carbon metabolism is the most basic aspect of life. This map presents an overall view of central carbon metabolism, where the number of carbons is shown for each compound denoted by a circle, excluding a cofactor (CoA, CoM, THF, or THMPT) that is replaced by an asterisk. The map contains carbon utilization pathways of glycolysis (map00010), pentose phosphate pathway (map00030), and citrate cycle (map00020), and six known carbon fixation pathways (map00710 and map00720) as well as some pathways of methane metabolism (map00680). The six carbon fixation pathways are: (1) reductive pentose phosphate cycle (Calvin cycle) in plants and cyanobacteria that perform oxygenic photosynthesis, (2) reductive citrate cycle in photosynthetic green sulfur bacteria and some chemolithoautotrophs, (3) 3-hydroxypropionate bi-cycle in photosynthetic green nonsulfur bacteria, two variants of 4-hydroxybutyrate pathways in Crenarchaeota called (4) hydroxypropionate-hydroxybutyrate cycle and (5) dicarboxylate-hydroxybutyrate cycle, and (6) reductive acetyl-CoA pathway in methanogenic bacteria.

Reductive pentose phosphate cycle (Calvin cycle) (module M00165, complete in this genome)
(1) CO2 + D-Ribulose 1,5-bisphosphate => 3-Phospho-D-glycerate. D-Ribulose 1,5-bisphosphate + CO2 + H2O <=> 2 3-Phospho-D-glycerate (R00024, EC 4.1.1.39). Catalysed by ribulose-bisphosphate carboxylase large chain: 128196796, 128197567, rbcL (15382635); ribulose-bisphosphate carboxylase small chain: 108322143, 108346018, 108346111.
(2) 3-Phospho-D-glycerate <=> 3-Phospho-D-glyceroyl phosphate. ATP + 3-Phospho-D-glycerate <=> ADP + 3-Phospho-D-glyceroyl phosphate (R01512, EC 2.7.2.3). Catalysed by phosphoglycerate kinase: 108334151, 108334175, 108346088.
(3) 3-Phospho-D-glyceroyl phosphate <=> D-Glyceraldehyde 3-phosphate. D-Glyceraldehyde 3-phosphate + Orthophosphate + NAD+ <=> 3-Phospho-D-glyceroyl phosphate + NADH + H+ (R01061, EC 1.2.1.12). Catalysed by glyceraldehyde 3-phosphate dehydrogenase (phosphorylating): 108329622, 108330403, 108331465, 108334025, 128193582. Alternatively: D-Glyceraldehyde 3-phosphate + Orthophosphate + NADP+ <=> 3-Phospho-D-glyceroyl phosphate + NADPH + H+ (R01063, EC 1.2.1.13). Catalysed by glyceraldehyde-3-phosphate dehydrogenase (NADP+) (phosphorylating): 108329548, 108341301.
(4) D-Glyceraldehyde 3-phosphate <=> Glycerone phosphate (R01015, EC 5.3.1.1). Catalysed by triosephosphate isomerase (TIM): 108322471, 108334380.
(5) D-Glyceraldehyde 3-phosphate + Glycerone phosphate <=> D-Fructose 1,6-bisphosphate. D-Fructose 1,6-bisphosphate <=> Glycerone phosphate + D-Glyceraldehyde 3-phosphate (R01068, EC 4.1.2.13). Catalysed by fructose-bisphosphate aldolase, class I: 108325605, 108326500, 108327571, 108329476, 108332167, 108336384, 108338249, 108340486.
(6) D-Fructose 1,6-bisphosphate => D-Fructose 6-phosphate. D-Fructose 1,6-bisphosphate + H2O <=> D-Fructose 6-phosphate + Orthophosphate (R00762, EC 3.1.3.11). Catalysed by fructose-1,6-bisphosphatase I: 108325041, 108327714, 108333959, 108341832, 108346158.
(7) D-Fructose 6-phosphate + D-Glyceraldehyde 3-phosphate <=> D-Erythrose 4-phosphate + D-Xylulose 5-phosphate (R01067, EC 2.2.1.1). Catalysed by transketolase: 108326142, 108335830.
(8) D-Erythrose 4-phosphate + Glycerone phosphate => Sedoheptulose 1,7-bisphosphate. Sedoheptulose 1,7-bisphosphate <=> Glycerone phosphate + D-Erythrose 4-phosphate (R01829, EC 4.1.2.13). Catalysed by fructose-bisphosphate aldolase, class I: 108325605, 108326500, 108327571, 108329476, 108332167, 108336384, 108338249, 108340486.
(9) From the product of step 7: D-Erythrose 4-phosphate + D-Fructose 6-phosphate <=> Sedoheptulose 7-phosphate + D-Glyceraldehyde 3-phosphate. Sedoheptulose 7-phosphate + D-Glyceraldehyde 3-phosphate <=> D-Erythrose 4-phosphate + D-Fructose 6-phosphate (R08575, EC 2.2.1.2). Catalysed by transaldolase: 108321706, 108329154, 108334399.
(10) From the product of step 8: Sedoheptulose 1,7-bisphosphate => Sedoheptulose 7-phosphate. Sedoheptulose 1,7-bisphosphate + H2O <=> Sedoheptulose 7-phosphate + Orthophosphate (R01845, EC 3.1.3.37). Catalysed by sedoheptulose-bisphosphatase: 108326837.
(11) Sedoheptulose 7-phosphate + D-Glyceraldehyde 3-phosphate <=> D-Ribose 5-phosphate + D-Xylulose 5-phosphate (R01641, EC 2.2.1.1). Catalysed by transketolase: 108326142, 108335830.
(12) D-Ribose 5-phosphate <=> D-Ribulose 5-phosphate (R01056, EC 5.3.1.6). Catalysed by ribose 5-phosphate isomerase A: 108322047, 108333750, 108342088, 108343702.
(13) From the product of step 11: D-Xylulose 5-phosphate <=> D-Ribulose 5-phosphate. D-Ribulose 5-phosphate <=> D-Xylulose 5-phosphate (R01529, EC 5.1.3.1). Catalysed by ribulose-phosphate 3-epimerase: 108326983, 108344923.
(14) D-Ribulose 5-phosphate => D-Ribulose 1,5-bisphosphate. ATP + D-Ribulose 5-phosphate <=> ADP + D-Ribulose 1,5-bisphosphate (R01523, EC 2.7.1.19). Catalysed by phosphoribulokinase: 108323279.

Photorespiration (module M00532, complete in this genome)
(1) D-Ribulose 1,5-bisphosphate => 2-Phosphoglycolate + 3-Phospho-D-glycerate. D-Ribulose 1,5-bisphosphate + Oxygen <=> 3-Phospho-D-glycerate + 2-Phosphoglycolate (R03140, EC 4.1.1.39). Catalysed by ribulose-bisphosphate carboxylase large chain: 128196796, 128197567, rbcL; ribulose-bisphosphate carboxylase small chain: 108322143, 108346018, 108346111.
(2) 2-Phosphoglycolate => Glycolate. 2-Phosphoglycolate + H2O <=> Glycolate + Orthophosphate (R01334, EC 3.1.3.18). Catalysed by phosphoglycolate phosphatase: 108329624, 108343216.
(3) Glycolate + Oxygen <=> Glyoxylate + Hydrogen peroxide (R00475, EC 1.1.3.15). Catalysed by (S)-2-hydroxy-acid oxidase: 108334198, 108334204.
(4) Hydrogen peroxide => Oxygen. 2 Hydrogen peroxide <=> Oxygen + 2 H2O (R00009, EC 1.11.1.6). Catalysed by catalase: 108338322, 108342994.
(5) From the product of step 3: Glyoxylate + L-Glutamate => 2-Oxoglutarate + Glycine. Glycine + 2-Oxoglutarate <=> Glyoxylate + L-Glutamate (R00372, EC 2.6.1.4, 2.6.1.44). Catalysed by alanine-glyoxylate transaminase / (R)-3-amino-2-methylpropionate-pyruvate transaminase: 108323918, 108328132, 108346215; alanine-glyoxylate transaminase / serine-glyoxylate transaminase / serine-pyruvate transaminase: 108343565; glutamate--glyoxylate aminotransferase: 108329166.
- Alternative to step 5: Glyoxylate => Glycine. L-Alanine + Glyoxylate <=> Pyruvate + Glycine (R00369, EC 2.6.1.44). Catalysed by alanine-glyoxylate transaminase / (R)-3-amino-2-methylpropionate-pyruvate transaminase: 108323918, 108328132, 108346215; alanine-glyoxylate transaminase / serine-glyoxylate transaminase / serine-pyruvate transaminase: 108343565; glutamate--glyoxylate aminotransferase: 108329166.
(6) Glycine => L-Serine. 5,10-Methylenetetrahydrofolate + Glycine + H2O <=> Tetrahydrofolate + L-Serine (R00945, EC 2.1.2.1). Catalysed by glycine hydroxymethyltransferase: 108319054, 108323253, 108323873, 108329848, 108338307, 108343036, 108343402, 108345934.
(7) L-Serine + Glyoxylate <=> Hydroxypyruvate + Glycine (R00588, EC 2.6.1.45). Catalysed by alanine-glyoxylate transaminase / serine-glyoxylate transaminase / serine-pyruvate transaminase: 108343565.
(8) Hydroxypyruvate => D-Glycerate. D-Glycerate + NAD+ <=> Hydroxypyruvate + NADH + H+ (R01388, EC 1.1.1.29, 1.1.1.81). Catalysed by glycerate dehydrogenase: 108324960; glyoxylate/hydroxypyruvate reductase: 108336290, 108336291, 108337779. Alternatively: D-Glycerate + NADP+ <=> Hydroxypyruvate + NADPH + H+ (R01392, EC 1.1.1.79, 1.1.1.81). Catalysed by glyoxylate/hydroxypyruvate reductase: 108336290, 108336291, 108337779; glyoxylate/succinic semialdehyde reductase: 108322579, 108333237.
(9) D-Glycerate => 3-Phospho-D-glycerate. ATP + D-Glycerate <=> ADP + 3-Phospho-D-glycerate (R01514, EC 2.7.1.31). Catalysed by D-glycerate 3-kinase: 108332422.
(10) From the product of step 7: Glycine => Ammonia. Glycine + Tetrahydrofolate + NAD+ <=> 5,10-Methylenetetrahydrofolate + Ammonia + CO2 + NADH + H+ (R01221, EC 1.4.1.27). Catalysed by glycine cleavage system P protein (glycine dehydrogenase): 108330902, 108338145; dihydrolipoyl dehydrogenase: 108322220, 108323818, 108343408; glycine cleavage system T protein (aminomethyltransferase): 108321459; glycine cleavage system H protein: 108318829, 108325071, 108335331.

Pentose phosphate pathway (Pentose phosphate cycle) (module M00004, complete in this genome)
(1) beta-D-Glucose 6-phosphate => D-Glucono-1,5-lactone 6-phosphate. beta-D-Glucose 6-phosphate + NADP+ <=> D-Glucono-1,5-lactone 6-phosphate + NADPH + H+ (R02736, EC 1.1.1.363, 1.1.1.49). Catalysed by glucose-6-phosphate 1-dehydrogenase: 108320417, 108329364, 108329365, 108329566, 108345837. Alternatively: beta-D-Glucose 6-phosphate + NAD+ <=> D-Glucono-1,5-lactone 6-phosphate + NADH + H+ (R10907, EC 1.1.1.363). Catalysed by glucose-6-phosphate 1-dehydrogenase: 108320417, 108329364, 108329365, 108329566, 108345837.
(2) D-Glucono-1,5-lactone 6-phosphate => 6-Phospho-D-gluconate. D-Glucono-1,5-lactone 6-phosphate + H2O <=> 6-Phospho-D-gluconate (R02035, EC 3.1.1.31). Catalysed by 6-phosphogluconolactonase: 108330005, 108330783, 108331420, 108335735.
(3) 6-Phospho-D-gluconate => D-Ribulose 5-phosphate. 6-Phospho-D-gluconate + NADP+ <=> D-Ribulose 5-phosphate + CO2 + NADPH + H+ (R01528, EC 1.1.1.44). Catalysed by 6-phosphogluconate dehydrogenase: 108329276, 108344677, 108347492. Alternatively: 6-Phospho-D-gluconate + NAD+ <=> D-Ribulose 5-phosphate + CO2 + NADH + H+ (R10221, EC 1.1.1.343). Catalysed by 6-phosphogluconate dehydrogenase: 108329276, 108344677, 108347492.
(4) D-Ribulose 5-phosphate <=> D-Xylulose 5-phosphate. Reaction R01529 (108326983, 108344923), as in step 13 of module M00165.
(5) From the product of step 3: D-Ribulose 5-phosphate <=> D-Ribose 5-phosphate. Reaction R01056 (108322047, 108333750, 108342088, 108343702), as in step 12 of module M00165.
(6) D-Ribose 5-phosphate + D-Xylulose 5-phosphate <=> Sedoheptulose 7-phosphate + D-Glyceraldehyde 3-phosphate. Reaction R01641 (108326142, 108335830), as in step 11 of module M00165.
(7) Sedoheptulose 7-phosphate + D-Glyceraldehyde 3-phosphate <=> D-Erythrose 4-phosphate + D-Fructose 6-phosphate. Reaction R08575 (108321706, 108329154, 108334399), as in step 9 of module M00165.
(8) D-Erythrose 4-phosphate + D-Xylulose 5-phosphate <=> D-Fructose 6-phosphate + D-Glyceraldehyde 3-phosphate. Reaction R01067 (108326142, 108335830), as in step 7 of module M00165.
(9) D-Fructose 6-phosphate <=> alpha-D-Glucose 6-phosphate. alpha-D-Glucose 6-phosphate <=> D-Fructose 6-phosphate (R13199, EC 5.3.1.9). Catalysed by glucose-6-phosphate isomerase: 108320285, 108331544, 108336279, 108343450.
(10) alpha-D-Glucose 6-phosphate <=> beta-D-Glucose 6-phosphate (R02739, EC 5.3.1.9). Catalysed by glucose-6-phosphate isomerase: 108320285, 108331544, 108336279, 108343450.

Glycolysis (Embden-Meyerhof pathway), glucose => pyruvate (module M00001, complete in this genome)
(1) alpha-D-Glucose => alpha-D-Glucose 6-phosphate. ATP + alpha-D-Glucose <=> ADP + alpha-D-Glucose 6-phosphate (R01786, EC 2.7.1.1). Catalysed by hexokinase: 108320452, 108320825, 108337213, 108339182, 108340708, 108343714, 108347521.
(2) alpha-D-Glucose 6-phosphate <=> D-Fructose 6-phosphate. Reaction R13199 (108320285, 108331544, 108336279, 108343450), as in step 9 of module M00004.
(3) D-Fructose 6-phosphate => D-Fructose 1,6-bisphosphate. ATP + D-Fructose 6-phosphate <=> ADP + D-Fructose 1,6-bisphosphate (R00756, EC 2.7.1.11). Catalysed by 6-phosphofructokinase 1: 108328697, 108331776, 108333453, 108338685, 108338982, 108343555, 108345953, 108347733.
(4) D-Fructose 1,6-bisphosphate <=> Glycerone phosphate + D-Glyceraldehyde 3-phosphate. Reaction R01068 (108325605, 108326500, 108327571, 108329476, 108332167, 108336384, 108338249, 108340486), as in step 5 of module M00165.
(5) Glycerone phosphate <=> D-Glyceraldehyde 3-phosphate. Reaction R01015 (108322471, 108334380), as in step 4 of module M00165.
(6) D-Glyceraldehyde 3-phosphate <=> 3-Phospho-D-glyceroyl phosphate. Reaction R01061 (108329622, 108330403, 108331465, 108334025, 128193582), as in step 3 of module M00165. Alternatively: Reaction R01063 (108329548, 108341301), as in step 3 of module M00165.
(7) 3-Phospho-D-glyceroyl phosphate <=> 3-Phospho-D-glycerate. Reaction R01512 (108334151, 108334175, 108346088), as in step 2 of module M00165.
(8) 3-Phospho-D-glycerate <=> 2-Phospho-D-glycerate. 2-Phospho-D-glycerate <=> 3-Phospho-D-glycerate (R01518, EC 5.4.2.11, 5.4.2.12). Catalysed by 2,3-bisphosphoglycerate-dependent phosphoglycerate mutase: 108318739, 108339940; 2,3-bisphosphoglycerate-independent phosphoglycerate mutase: 108329339; 2,3-bisphosphoglycerate-dependent phosphoglycerate mutase: 108322667, 108322676.
(9) 2-Phospho-D-glycerate <=> Phosphoenolpyruvate. 2-Phospho-D-glycerate <=> Phosphoenolpyruvate + H2O (R00658, EC 4.2.1.11). Catalysed by enolase 1/2/3: 108322462, 108330644, 108338462, 108344704.
(10) Phosphoenolpyruvate => Pyruvate. ATP + Pyruvate <=> ADP + Phosphoenolpyruvate (R00200, EC 2.7.1.40). Catalysed by pyruvate kinase: 108319055, 108322353, 108324012, 108324867, 108325828, 108325974, 108326029, 108326664, 108335866, 108345127, 108346033, 108347811.

Citrate cycle (TCA cycle, Krebs cycle) (module M00009, complete in this genome)
(1) Acetyl-CoA + Oxaloacetate <=> Citrate. Citrate + CoA <=> Acetyl-CoA + H2O + Oxaloacetate (R00351, EC 2.3.3.1). Catalysed by citrate synthase: 108334387, 108338004, 108343557.
(2) Citrate => Isocitrate. Citrate <=> cis-Aconitate + H2O (R01325, EC 4.2.1.3). Catalysed by aconitate hydratase: 108321291, 108333994, 108340580. Then: Isocitrate <=> cis-Aconitate + H2O (R01900, EC 4.2.1.3). Catalysed by aconitate hydratase: 108321291, 108333994, 108340580. Alternatively: Citrate <=> Isocitrate (R01324, EC 4.2.1.3). Catalysed by aconitate hydratase: 108321291, 108333994, 108340580.
(3) Isocitrate => 2-Oxoglutarate. Isocitrate + NADP+ <=> Oxalosuccinate + NADPH + H+ (R01899, EC 1.1.1.42). Catalysed by isocitrate dehydrogenase: 108334414, 108338625, 108346008, 128193391. Then: Oxalosuccinate <=> 2-Oxoglutarate + CO2 (R00268, EC 1.1.1.42). Catalysed by isocitrate dehydrogenase: 108334414, 108338625, 108346008, 128193391. Alternatively: Isocitrate + NADP+ <=> 2-Oxoglutarate + CO2 + NADPH + H+ (R00267, EC 1.1.1.42). Catalysed by isocitrate dehydrogenase: 108334414, 108338625, 108346008, 128193391. Alternatively: Isocitrate + NAD+ <=> 2-Oxoglutarate + CO2 + NADH + H+ (R00709, EC 1.1.1.41). Catalysed by isocitrate dehydrogenase (NAD+): 108322751, 108326454, 108333239, 108335968, 108335969.
(4) 2-Oxoglutarate + Enzyme N6-(lipoyl)lysine => [Dihydrolipoyllysine-residue succinyltransferase] S-succinyldihydrolipoyllysine. 2-Oxoglutarate + Thiamin diphosphate <=> 3-Carboxy-1-hydroxypropyl-ThPP + CO2 (R00621, EC 1.2.4.2). Catalysed by 2-oxoglutarate dehydrogenase E1 component: 108326410, 108338056. Then: 3-Carboxy-1-hydroxypropyl-ThPP + Enzyme N6-(lipoyl)lysine <=> [Dihydrolipoyllysine-residue succinyltransferase] S-succinyldihydrolipoyllysine + Thiamin diphosphate (R03316, EC 1.2.4.2). Catalysed by 2-oxoglutarate dehydrogenase E1 component: 108326410, 108338056. Alternatively: 2-Oxoglutarate + Enzyme N6-(lipoyl)lysine <=> [Dihydrolipoyllysine-residue succinyltransferase] S-succinyldihydrolipoyllysine + CO2 (R01700, EC 1.2.4.2). Catalysed by 2-oxoglutarate dehydrogenase E1 component: 108326410, 108338056.
(5) [Dihydrolipoyllysine-residue succinyltransferase] S-succinyldihydrolipoyllysine => Succinyl-CoA + Enzyme N6-(dihydrolipoyl)lysine. Succinyl-CoA + Enzyme N6-(dihydrolipoyl)lysine <=> CoA + [Dihydrolipoyllysine-residue succinyltransferase] S-succinyldihydrolipoyllysine (R02570, EC 2.3.1.61). Catalysed by 2-oxoglutarate dehydrogenase E2 component (dihydrolipoamide succinyltransferase): 108338094.
(6) Enzyme N6-(dihydrolipoyl)lysine => Enzyme N6-(lipoyl)lysine. Enzyme N6-(dihydrolipoyl)lysine + NAD+ <=> Enzyme N6-(lipoyl)lysine + NADH + H+ (R07618, EC 1.8.1.4). Catalysed by dihydrolipoyl dehydrogenase: 108322220, 108323818, 108343408.
(7) Succinyl-CoA <=> Succinate. GTP + Succinate + CoA <=> GDP + Orthophosphate + Succinyl-CoA (R00432, EC 6.2.1.4). Catalysed by succinyl-CoA synthetase alpha subunit: 108343805; succinyl-CoA synthetase beta subunit: 108326572. Alternatively: ITP + Succinate + CoA <=> IDP + Orthophosphate + Succinyl-CoA (R00727, EC 6.2.1.4). Catalysed by succinyl-CoA synthetase alpha subunit: 108343805; succinyl-CoA synthetase beta subunit: 108326572.
(8) Succinate <=> Fumarate. Quinone + Succinate <=> Hydroquinone + Fumarate (R02164, EC 1.3.5.1). Catalysed by succinate dehydrogenase (ubiquinone) flavoprotein subunit: 108330962, 108335773; succinate dehydrogenase (ubiquinone) iron-sulfur subunit: 108334450; succinate dehydrogenase (ubiquinone) cytochrome b560 subunit: 108338862, 108339542; succinate dehydrogenase (ubiquinone) subunit 4: 108332060.
(9) Fumarate <=> (S)-Malate. (S)-Malate <=> Fumarate + H2O (R01082, EC 4.2.1.2). Catalysed by fumarate hydratase, class II: 108326512, 108326513.
(10) (S)-Malate <=> Oxaloacetate. (S)-Malate + NAD+ <=> Oxaloacetate + NADH + H+ (R00342, EC 1.1.1.37). Catalysed by malate dehydrogenase: 108325993, 108347049; malate dehydrogenase: 108320585, 108321774, 108340493.

C4-dicarboxylic acid cycle, NAD - malic enzyme type (module M00171, complete in this genome)
(1) Phosphoenolpyruvate => Oxaloacetate. Orthophosphate + Oxaloacetate <=> H2O + Phosphoenolpyruvate + CO2 (R00345, EC 4.1.1.31). Catalysed by phosphoenolpyruvate carboxylase: 108325999, 108334122, 108334199, 108335310, 108340321, 108340357.
(2) Oxaloacetate <=> L-Aspartate. L-Aspartate + 2-Oxoglutarate <=> Oxaloacetate + L-Glutamate (R00355, EC 2.6.1.1). Catalysed by aspartate aminotransferase, cytoplasmic: 108321846; aspartate aminotransferase, mitochondrial: 108322788, 108338894.
(3) L-Aspartate <=> Oxaloacetate. Reaction R00355 (108321846, 108322788, 108338894), as in step 2 of module M00171.
(4) Oxaloacetate <=> (S)-Malate. Reaction R00342 (108325993, 108347049, 108320585, 108321774, 108340493), as in step 10 of module M00009.
(5) (S)-Malate <=> Pyruvate. (S)-Malate + NAD+ <=> Pyruvate + CO2 + NADH + H+ (R00214, EC 1.1.1.39). Catalysed by malate dehydrogenase (decarboxylating): 108327762, 108347668, 108347684.
(6) Pyruvate <=> L-Alanine. L-Alanine + 2-Oxoglutarate <=> Pyruvate + L-Glutamate (R00258, EC 2.6.1.2). Catalysed by alanine transaminase: 108347646; glutamate--glyoxylate aminotransferase: 108329166.
(7) L-Alanine <=> Pyruvate. Reaction R00258 (108347646, 108329166), as in step 6 of module M00171.
(8) Pyruvate => Phosphoenolpyruvate. ATP + Pyruvate + Orthophosphate <=> AMP + Phosphoenolpyruvate + Diphosphate (R00206, EC 2.7.9.1). Catalysed by pyruvate, orthophosphate dikinase: 108344842.

Glyoxylate cycle (module M00012, complete in this genome)
(1) Acetyl-CoA + Oxaloacetate <=> Citrate. Reaction R00351 (108334387, 108338004, 108343557), as in step 1 of module M00009.
(2) Citrate => cis-Aconitate. Reaction R01325 (108321291, 108333994, 108340580), as in step 2 of module M00009.
(3) cis-Aconitate => Isocitrate. Reaction R01900 (108321291, 108333994, 108340580), as in step 2 of module M00009.
(4) Isocitrate => Glyoxylate. Isocitrate <=> Succinate + Glyoxylate (R00479, EC 4.1.3.1). Catalysed by isocitrate/methylisocitrate lyase: 108339601.
(5) Acetyl-CoA + Glyoxylate <=> (S)-Malate. (S)-Malate + CoA <=> Acetyl-CoA + H2O + Glyoxylate (R00472, EC 2.3.3.9). Catalysed by malate synthase: 108321239, 108334006.
(6) (S)-Malate <=> Oxaloacetate. Reaction R00342 (108325993, 108347049, 108320585, 108321774, 108340493), as in step 10 of module M00009.

C4-dicarboxylic acid cycle, NADP - malic enzyme type (module M00172, complete in this genome)
(1) Phosphoenolpyruvate => Oxaloacetate. Reaction R00345 (108325999, 108334122, 108334199, 108335310, 108340321, 108340357), as in step 1 of module M00171.
(2) Oxaloacetate <=> (S)-Malate. (S)-Malate + NADP+ <=> Oxaloacetate + NADPH + H+ (R00343, EC 1.1.1.82). Catalysed by malate dehydrogenase (NADP+): 108321953.
(3) (S)-Malate <=> Pyruvate + CO2. (S)-Malate + NADP+ <=> Pyruvate + CO2 + NADPH + H+ (R00216, EC 1.1.1.40). Catalysed by malate dehydrogenase (oxaloacetate-decarboxylating)(NADP+): 108320470, 108330603, 108334266, 108345532, 108346892.
(4) Pyruvate => Phosphoenolpyruvate. Reaction R00206 (108344842), as in step 8 of module M00171.

Glycine cleavage system (module M00621, complete in this genome)
(1) Glycine + Lipoylprotein <=> [Protein]-S8-aminomethyldihydrolipoyllysine + CO2 (R03425, EC 1.4.4.2). Catalysed by glycine cleavage system P protein (glycine dehydrogenase): 108330902, 108338145.
(2) [Protein]-S8-aminomethyldihydrolipoyllysine + Tetrahydrofolate <=> Dihydrolipoylprotein + 5,10-Methylenetetrahydrofolate + Ammonia (R04125, EC 2.1.2.10). Catalysed by glycine cleavage system T protein (aminomethyltransferase): 108321459.
(3) Dihydrolipoylprotein => Lipoylprotein. Dihydrolipoylprotein + NAD+ <=> Lipoylprotein + NADH + H+ (R03815, EC 1.8.1.4). Catalysed by dihydrolipoyl dehydrogenase: 108322220, 108323818, 108343408.
(4) From the substrate of step 2: Glycine + Tetrahydrofolate => Ammonia + 5,10-Methylenetetrahydrofolate. Reaction R01221 (108330902, 108338145, 108322220, 108323818, 108343408, 108321459, 108318829, 108325071, 108335331), as in step 10 of module M00532.

Serine biosynthesis, glycerate-3P => serine (module M00020, complete in this genome)
(1) 3-Phospho-D-glycerate => 3-Phosphonooxypyruvate. 3-Phospho-D-glycerate + NAD+ <=> 3-Phosphonooxypyruvate + NADH + H+ (R01513, EC 1.1.1.95). Catalysed by D-3-phosphoglycerate dehydrogenase / 2-oxoglutarate reductase: 108326322, 108338527.
(2) 3-Phosphonooxypyruvate => O-Phospho-L-serine. O-Phospho-L-serine + 2-Oxoglutarate <=> 3-Phosphonooxypyruvate + L-Glutamate (R04173, EC 2.6.1.52). Catalysed by phosphoserine aminotransferase: 108334562, 108337776.
(3) O-Phospho-L-serine => L-Serine. O-Phospho-L-serine + H2O <=> L-Serine + Orthophosphate (R00582, EC 3.1.3.3). Catalysed by phosphoserine phosphatase: 108346217.

Cysteine biosynthesis, serine => cysteine (module M00021, complete in this genome)
(1) L-Serine => O-Acetyl-L-serine. L-Serine + Acetyl-CoA <=> O-Acetyl-L-serine + CoA (R00586, EC 2.3.1.30). Catalysed by serine O-acetyltransferase: 108322608, 108334667, 108337337, 108340002, 108341788.
(2) O-Acetyl-L-serine + Hydrogen sulfide => L-Cysteine. O-Acetyl-L-serine + Hydrogen sulfide <=> L-Cysteine + Acetate (R00897, EC 2.5.1.47). Catalysed by cysteine synthase: 108319732, 108320871, 108338537, 108343599, 108343778, 108345821; L-3-cyanoalanine synthase/ cysteine synthase: 108329722.

Malonate semialdehyde pathway, propanoyl-CoA => acetyl-CoA (module M00013, partly present)
(1) Propanoyl-CoA => Propenoyl-CoA. Propanoyl-CoA + Oxygen <=> Propenoyl-CoA + Hydrogen peroxide (R12356, EC 1.3.3.6). Catalysed by acyl-CoA oxidase: 108336013, 108340382, 108340383, 108344114, 108344951, 108347519.
(2) Propenoyl-CoA => 3-Hydroxypropionyl-CoA. Reaction R03045. No gene is listed for this step.
(3) 3-Hydroxypropionyl-CoA => 3-Hydroxypropanoate. 3-Hydroxypropanoate + CoA <=> 3-Hydroxypropionyl-CoA + H2O (R03158, EC 3.1.2.4). Catalysed by 3-hydroxyisobutyryl-CoA hydrolase: 108318725, 108336173, 108343039, 108344062, 108344063, 108344065, 108344069, 108345279, 108346818, 108347598, 108347739.
(4) 3-Hydroxypropanoate => 3-Oxopropanoate. 3-Hydroxypropanoate + NAD+ <=> 3-Oxopropanoate + NADH + H+ (R01608, EC 1.1.1.59). Catalysed by 3-hydroxyisobutyrate/3-hydroxypropionate dehydrogenase: 108342905.
(5) 3-Oxopropanoate => Acetyl-CoA. 3-Oxopropanoate + CoA + NAD+ <=> Acetyl-CoA + CO2 + NADH + H+ (R00705, EC 1.2.1.18, 1.2.1.27). Catalysed by malonate-semialdehyde dehydrogenase (acetylating) / methylmalonate-semialdehyde dehydrogenase: 108320304. Alternatively: 3-Oxopropanoate + CoA + NADP+ <=> Acetyl-CoA + CO2 + NADPH + H+ (R00706, EC 1.2.1.18). Catalysed by malonate-semialdehyde dehydrogenase (acetylating) / methylmalonate-semialdehyde dehydrogenase: 108320304.

Further reactions
- Acetyl-CoA => Malonyl-CoA. ATP + Acetyl-CoA + HCO3- <=> ADP + Orthophosphate + Malonyl-CoA (R00742, EC 6.4.1.2). Catalysed by acetyl-CoA carboxylase, biotin carboxylase subunit: 108322949; acetyl-CoA carboxylase carboxyl transferase subunit alpha: 108329293; acetyl-CoA carboxylase carboxyl transferase subunit beta: 108344102, accD (15382730); acetyl-CoA carboxylase biotin carboxyl carrier protein: 108329256, 108344705, 108345884.
- Succinate semialdehyde <=> 4-Hydroxybutanoic acid. 4-Hydroxybutanoic acid + NADP+ <=> Succinate semialdehyde + H+ + NADPH (R09281, EC 1.1.1.-). Catalysed by glyoxylate/succinic semialdehyde reductase: 108322579, 108333237.
- Acetoacetyl-CoA <=> Acetyl-CoA. 2 Acetyl-CoA <=> CoA + Acetoacetyl-CoA (R00238, EC 2.3.1.9). Catalysed by acetyl-CoA C-acetyltransferase: 108321224, 108322514, 108323923, 108337852.
- Acetate => Acetyl-CoA. ATP + Acetate + CoA <=> AMP + Diphosphate + Acetyl-CoA (R00235, EC 6.2.1.1). Catalysed by acetyl-CoA synthetase: 108329367; acetate/butyrate---CoA ligase: 108347898.
- Formate + Tetrahydrofolate => 10-Formyltetrahydrofolate. Tetrahydrofolate + Formate + ATP <=> ADP + Orthophosphate + 10-Formyltetrahydrofolate (R00943, EC 6.3.4.3). Catalysed by formate--tetrahydrofolate ligase: 108326250.
- 5,10-Methylenetetrahydrofolate => 5-Methyltetrahydrofolate. 5-Methyltetrahydrofolate + NAD+ <=> 5,10-Methylenetetrahydrofolate + NADH + H+ (R07168, EC 1.5.1.54). Catalysed by methylenetetrahydrofolate reductase (NADH): 108319752.
- Oxaloacetate => Phosphoenolpyruvate. ATP + Oxaloacetate <=> ADP + Phosphoenolpyruvate + CO2 (R00341, EC 4.1.1.49). Catalysed by phosphoenolpyruvate carboxykinase (ATP): 108328125, 108338200.
- D-Ribose 5-phosphate <=> 5-Phospho-alpha-D-ribose 1-diphosphate. ATP + D-Ribose 5-phosphate <=> AMP + 5-Phospho-alpha-D-ribose 1-diphosphate (R01049, EC 2.7.6.1). Catalysed by ribose-phosphate pyrophosphokinase: 108330284, 108347425.
- 2-Oxoglutarate <=> L-Glutamate. L-Glutamate + NADP+ + H2O <=> 2-Oxoglutarate + Ammonia + NADPH + H+ (R00248, EC 1.4.1.3). Catalysed by glutamate dehydrogenase (NAD(P)+): 108329202, 108331536, 108346168.
- Pyruvate => Acetyl-CoA. Pyruvate + CoA + NAD+ <=> Acetyl-CoA + CO2 + NADH + H+ (R00209, EC 1.2.1.104). Catalysed by pyruvate dehydrogenase E1 component subunit alpha: 108321458, 108322250, 108322350, 108347625; pyruvate dehydrogenase E1 component subunit beta: 108321718, 108343266; dihydrolipoyl dehydrogenase: 108322220, 108323818, 108343408; pyruvate dehydrogenase E2 component (dihydrolipoyllysine-residue acetyltransferase): 108326457, 108326521, 108326623, 108346202, 108347798.
- Butanoyl-CoA => Crotonoyl-CoA. Butanoyl-CoA + FAD <=> FADH2 + Crotonoyl-CoA (R01175, EC 1.3.3.6). Catalysed by acyl-CoA oxidase: 108336013, 108340382, 108340383, 108344114, 108344951, 108347519.
- (S)-3-Hydroxybutanoyl-CoA <=> Acetoacetyl-CoA. (S)-3-Hydroxybutanoyl-CoA + NADP+ <=> Acetoacetyl-CoA + NADPH + H+ (R01976, EC 1.1.1.157). Catalysed by 3-hydroxybutyryl-CoA dehydrogenase: 108340764.
- D-Glyceraldehyde 3-phosphate => 3-Phospho-D-glycerate. D-Glyceraldehyde 3-phosphate + NADP+ + H2O <=> 3-Phospho-D-glycerate + NADPH + H+ (R01058, EC 1.2.1.9). Catalysed by glyceraldehyde-3-phosphate dehydrogenase (NADP+): 108321255, 108337515.
- 2-Oxoglutarate => Succinyl-CoA. 2-Oxoglutarate + CoA + NAD+ <=> Succinyl-CoA + CO2 + NADH + H+ (R08549, EC 1.2.1.105). Catalysed by 2-oxoglutarate dehydrogenase E1 component: 108326410, 108338056; dihydrolipoyl dehydrogenase: 108322220, 108323818, 108343408; 2-oxoglutarate dehydrogenase E2 component (dihydrolipoamide succinyltransferase): 108338094.
- alpha-D-Glucose 6-phosphate <=> beta-D-Fructose 6-phosphate (R02740, EC 5.3.1.9). Catalysed by glucose-6-phosphate isomerase: 108320285, 108331544, 108336279, 108343450.
- L-Serine => Ammonia + Pyruvate. L-Serine <=> Pyruvate + Ammonia (R00220, EC 4.3.1.19). Catalysed by threonine dehydratase: 108326624.
- Formate => CO2. Formate + NAD+ <=> H+ + CO2 + NADH (R00519, EC 1.17.1.9). Catalysed by formate dehydrogenase: 108344688, 108346031.
- D-Gluconic acid => 6-Phospho-D-gluconate. ATP + D-Gluconic acid <=> ADP + 6-Phospho-D-gluconate (R01737, EC 2.7.1.12). Catalysed by gluconokinase: 108321416.
- Formaldehyde => Formate. S-Formylglutathione + H2O <=> Formate + Glutathione (R00527, EC 3.1.2.12). Catalysed by S-formylglutathione hydrolase: 108326534.
- Formaldehyde => Formate. S-(Hydroxymethyl)glutathione + NAD+ <=> S-Formylglutathione + NADH + H+ (R06983, EC 1.1.1.284). Catalysed by S-(hydroxymethyl)glutathione dehydrogenase / alcohol dehydrogenase: 108319979, 108323015, 108324969, 108338270, 108339775.
- Formamide => Formate + Ammonia. Formamide + H2O <=> Formate + Ammonia (R00524, EC 3.5.1.49). Catalysed by formamidase: 108323896.

Modules complete in this genome
- Serine biosynthesis, glycerate-3P => serine (M00020)
- Cysteine biosynthesis, serine => cysteine (M00021)
- Citrate cycle, first carbon oxidation, oxaloacetate => 2-oxoglutarate (M00010)
- Citrate cycle, second carbon oxidation, 2-oxoglutarate => oxaloacetate (M00011)
- Glyoxylate cycle (M00012)
- Glycolysis, core module involving three-carbon compounds (M00002)
- Pentose phosphate pathway (Pentose phosphate cycle) (M00004)
- PRPP biosynthesis, ribose-5P => PRPP (M00005)
- Pentose phosphate pathway, oxidative phase, glucose-6P => ribulose-5P (M00006)
- Glycolysis (Embden-Meyerhof pathway), glucose => pyruvate (M00001)
- Pentose phosphate pathway, non-oxidative phase, fructose-6P => ribose-5P (M00007)
- Citrate cycle (TCA cycle, Krebs cycle) (M00009)
- C4-dicarboxylic acid cycle, phosphoenolpyruvate carboxykinase type (M00170)
- C4-dicarboxylic acid cycle, NAD - malic enzyme type (M00171)
- C4-dicarboxylic acid cycle, NADP - malic enzyme type (M00172)
- Glycine cleavage system (M00621)
- Photorespiration (M00532)
- CAM (Crassulacean acid metabolism), dark (M00168)
- Pyruvate oxidation, pyruvate => acetyl-CoA (M00307)
- Reductive pentose phosphate cycle (Calvin cycle) (M00165)
- CAM (Crassulacean acid metabolism), light (M00169)
